BiGGr 562_52661: genome-scale metabolic model of Escherichia coli (genome 562.52661)
A strain model in the BiGGr repository.

The model has 2732 reactions, 1943 metabolites and 1453 genes. Metabolites by compartment: cytosol 1134, periplasm 467, extracellular space 342.
The model file names no subsystems; reactions are grouped by the subsystem or pathway that their identifiers have in BiGG, VMH, KEGG or MetaCyc, so a group may be only a fragment of its pathway.

Subsystems (reactions, genes):
- Transport, Inner Membrane: 365, 268
- Extracellular exchange: 331, 0
- Transport, Outer Membrane Porin: 275, 7
- Glycerophospholipid Metabolism: 246, 24
- Alternate Carbon Metabolism: 233, 194
- Cofactor and Prosthetic Group Biosynthesis: 221, 185
- Nucleotide Salvage Pathway: 150, 100
- Cell Envelope Biosynthesis: 138, 57
- Inorganic Ion Transport and Metabolism: 118, 80
- Lipopolysaccharide Biosynthesis / Recycling: 72, 54
- Transport, Outer Membrane: 58, 26
- Oxidative Phosphorylation: 52, 105
- Membrane Lipid Metabolism: 43, 17
- Arginine and Proline Metabolism: 39, 39
- Murein Recycling: 38, 40
- Purine and Pyrimidine Biosynthesis: 29, 25
- Unassigned: 26, 35
- Tyrosine, Tryptophan, and Phenylalanine Metabolism: 24, 24
- Glycolysis/Gluconeogenesis: 23, 37
- Threonine and Lysine Metabolism: 20, 25
- Glycine and Serine Metabolism: 19, 21
- Methionine Metabolism: 19, 18
- Reactions with no subsystem: 18, 31
- Nitrogen Metabolism: 17, 18
- Valine, Leucine, and Isoleucine Metabolism: 16, 15
- Murein Biosynthesis: 15, 18
- Citric Acid Cycle: 14, 22
- Cysteine Metabolism: 14, 27
- Pentose Phosphate Pathway: 12, 14
- Pyruvate Metabolism: 10, 27
- Histidine Metabolism: 10, 9
- Alanine and Aspartate Metabolism: 9, 13
- Methylglyoxal Metabolism: 9, 12
- Folate Metabolism: 9, 10
- Anaplerotic Reactions: 8, 11
- Metabolite Repair: 8, 2
- Glutamate Metabolism: 6, 9
- Intracellular demand: 6, 0
- Glyoxylate Metabolism: 5, 4
- Biomass and maintenance functions: 4, 2
- tRNA Charging: 1, 1
- Vitamin B6 metabolism: 1, 1
- Lipopolysaccharide Biosynthesis Recycling: 1, 1

Biomass reaction Biomass reaction: 0.000223 (6R)-10-formyltetrahydrofolate(2-) [cytosol] + 2.6e-05 di-mu-sulfido-diiron(2+) [cytosol] + 0.000223 3-(all-trans-octaprenyl)benzene-1,2-diol [cytosol] + 0.00026 tetra-mu3-sulfido-tetrairon(2+) [cytosol] + 0.000223 Flavin adenine dinucleotide oxidized [cytosol] + 0.013894 Two disacharide linked murein units, pentapeptide crosslinked tetrapeptide (A2pm->D-ala) (middle of chain) [periplasm] + 0.075214 Phosphatidylethanolamine (dihexadec-9enoyl, n-C16:1) [periplasm] + 0.513689 L-alanine [cytosol] + 0.000223 (S)-S-adenosyl-L-methionine [cytosol] + 0.295792 L-argininium(1+) [cytosol] + 0.241055 L-asparagine [cytosol] + 0.241055 L-aspartate(1-) [cytosol] + 75.5522 ATP(4-) [cytosol] + 2e-06 biotinate [cytosol] + 0.005205 calcium(2+) [cytosol] + 0.005205 chloride [cytosol] + 0.000576 coenzyme A(4-) [cytosol] + 2.5e-05 cobalt(2+) [cytosol] + 0.133508 CTP(4-) [cytosol] + 0.000709 copper(2+) [cytosol] + 0.09158 L-cysteine zwitterion [cytosol] + 0.026166 dATP(4-) [cytosol] + 0.027017 dCTP(4-) [cytosol] + 0.027017 dGTP(4-) [cytosol] + 0.026166 dTTP(4-) [cytosol] + 0.006715 iron(2+) [cytosol] + 0.007808 iron(3+) [cytosol] + 0.26316 L-glutamine [cytosol] + 0.26316 L-glutamate(1-) [cytosol] + 0.612638 glycine [cytosol] + 0.215096 GTP(4-) [cytosol] + 70.0288 water [cytosol] + 0.094738 L-histidine zwitterion [cytosol] + 0.290529 L-isoleucine zwitterion [cytosol] + 0.195193 potassium(1+) [cytosol] + 0.019456 (KDO)2-lipid IVA(6-) [extracellular space] + 0.450531 L-leucine zwitterion [cytosol] + 0.343161 L-lysinium(1+) [cytosol] + 0.153686 L-methionine [cytosol] + 0.008675 magnesium(2+) [cytosol] + 0.000223 (6R)-5,10-methylenetetrahydrofolate(2-) [cytosol] + 0.000691 manganese(2+) [cytosol] + 7e-06 molybdate [cytosol] + 0.001831 NAD(1-) [cytosol] + 0.000447 NADP(3-) [cytosol] + 0.013013 ammonium [cytosol] + 0.000323 nickel(2+) [cytosol] + 0.063814 1,2-dihexadecanoyl-sn-glycero-3-phosphoethanolamine zwitterion [periplasm] + 0.185265 L-phenylalanine zwitterion [cytosol] + 0.000223 ferroheme b(2-) [cytosol] + 0.221055 L-proline [cytosol] + 0.000223 pyridoxal 5'-phosphate(2-) [cytosol] + 0.000223 riboflavin [cytosol] + 0.215792 L-serine [cytosol] + 0.000223 siroheme(8-) [cytosol] + 0.004338 sulfate [cytosol] + 9.8e-05 succinyl-CoA(5-) [cytosol] + 0.000223 (6S)-5,6,7,8-tetrahydrofolate(2-) [cytosol] + 0.000223 thiamine(1+) diphosphate(3-) [cytosol] + 0.253687 L-threonine zwitterion [cytosol] + 0.056843 L-tryptophan zwitterion [cytosol] + 0.137896 L-tyrosine [cytosol] + 5.5e-05 ditrans,polycis-undecaprenyl diphosphate(3-) [cytosol] + 0.144104 UTP(4-) [cytosol] + 0.423162 L-valine zwitterion [cytosol] + 0.000341 zinc(2+) [cytosol] => 75.3772 ADP(3-) [cytosol] + 75.3772 hydron [cytosol] + 75.3732 hydrogenphosphate [cytosol] + 0.773903 diphosphate(3-) [cytosol]

Biomass reaction Biomass reaction: 0.000223 (6R)-10-formyltetrahydrofolate(2-) [cytosol] + 0.000223 2-demethylmenaquinol-8 [cytosol] + 2.5e-05 di-mu-sulfido-diiron(2+) [cytosol] + 0.000248 tetra-mu3-sulfido-tetrairon(2+) [cytosol] + 0.000223 5-Methyltetrahydrofolate [cytosol] + 0.002944 Cardiolipin (tetrahexadecanoyl, n-C16:0) [periplasm] + 0.00229 Cardiolipin (tetrahexadec-9-enoyl, n-C16:1) [periplasm] + 0.00118 Cardiolipin (tetraoctadec-11-enoyl, n-C18:1) [periplasm] + 0.008151 Core oligosaccharide lipid A [extracellular space] + 0.000223 Flavin adenine dinucleotide oxidized [cytosol] + 0.154187 Glycogen [cytosol] + 3e-06 Lipoate (protein bound) [cytosol] + 7e-06 Molybdopterin cytosine dinucleotide [cytosol] + 7e-06 Molybdopterin guanine dinucleotide [cytosol] + 0.001345 Two linked disacharide tripeptide murein units (uncrosslinked, middle of chain) [periplasm] + 0.000605 Two disacharide linked murein units, tripeptide crosslinked tetrapeptide (A2pm->D-ala) (middle of chain) [periplasm] + 0.005381 Two linked disacharide tetrapeptide murein units (uncrosslinked, middle of chain) [periplasm] + 0.005448 Two disacharide linked murein units, tetrapeptide corsslinked tetrapeptide (A2pm->D-ala) (middle of chain) [periplasm] + 0.000673 Three disacharide linked murein units (tetrapeptide crosslinked tetrapeptide (A2pm->D-ala) & tetrapeptide corsslinked tetrapeptide (A2pm->D-ala)) (middle of chain) [periplasm] + 0.03435 Phosphatidylethanolamine (dihexadec-9enoyl, n-C16:1) [periplasm] + 0.017704 Phosphatidylethanolamine (dioctadec-11-enoyl, n-C18:1) [periplasm] + 0.010599 Phosphatidylglycerol (dihexadecanoyl, n-C16:0) [periplasm] + 0.008244 Phosphatidylglycerol (dihexadec-9-enoyl, n-C16:1) [periplasm] + 0.004249 Phosphatidylglycerol (dioctadec-11-enoyl, n-C18:1) [periplasm] + 0.000279 acetyl-CoA(4-) [cytosol] + 0.000223 cobamamide [cytosol] + 0.499149 L-alanine [cytosol] + 0.000223 (S)-S-adenosyl-L-methionine [cytosol] + 0.28742 L-argininium(1+) [cytosol] + 0.234232 L-asparagine [cytosol] + 0.234232 L-aspartate(1-) [cytosol] + 75.5522 ATP(4-) [cytosol] + 2e-06 biotinate [cytosol] + 0.004952 calcium(2+) [cytosol] + 0.000223 chorismate(2-) [cytosol] + 0.004952 chloride [cytosol] + 0.000168 coenzyme A(4-) [cytosol] + 2.4e-05 cobalt(2+) [cytosol] + 0.129799 CTP(4-) [cytosol] + 0.000674 copper(2+) [cytosol] + 0.088988 L-cysteine zwitterion [cytosol] + 0.024805 dATP(4-) [cytosol] + 0.025612 dCTP(4-) [cytosol] + 0.025612 dGTP(4-) [cytosol] + 0.024805 dTTP(4-) [cytosol] + 0.000223 enterobactin [cytosol] + 0.006388 iron(2+) [cytosol] + 0.007428 iron(3+) [cytosol] + 0.255712 L-glutamine [cytosol] + 0.255712 L-glutamate(1-) [cytosol] + 0.595297 glycine [cytosol] + 0.000223 glutathionate(1-) [cytosol] + 0.209121 GTP(4-) [cytosol] + 70.0288 water [cytosol] + 0.000223 ferroheme o(2-) [cytosol] + 0.092056 L-histidine zwitterion [cytosol] + 0.282306 L-isoleucine zwitterion [cytosol] + 0.18569 potassium(1+) [cytosol] + 0.437778 L-leucine zwitterion [cytosol] + 0.333448 L-lysinium(1+) [cytosol] + 3.1e-05 malonyl-CoA(5-) [cytosol] + 0.149336 L-methionine [cytosol] + 0.008253 magnesium(2+) [cytosol] + 0.000223 (6R)-5,10-methylenetetrahydrofolate(2-) [cytosol] + 0.000658 manganese(2+) [cytosol] + 7e-06 molybdate [cytosol] + 0.000223 menaquinol-8 [cytosol] + 0.001787 NAD(1-) [cytosol] + 4.5e-05 NADH(2-) [cytosol] + 0.000112 NADP(3-) [cytosol] + 0.000335 NADPH(4-) [cytosol] + 0.012379 ammonium [cytosol] + 0.000307 nickel(2+) [cytosol] + 0.044164 1,2-dihexadecanoyl-sn-glycero-3-phosphoethanolamine zwitterion [periplasm] + 0.180021 L-phenylalanine zwitterion [cytosol] + 0.000223 ferroheme b(2-) [cytosol] + 0.214798 L-proline [cytosol] + 0.03327 1,4-butanediammonium [cytosol] + 0.000223 pyridoxal 5'-phosphate(2-) [cytosol] + 0.000223 ubiquinol-8 [cytosol] + 0.000223 riboflavin [cytosol] + 0.209684 L-serine [cytosol] + 0.000223 siroheme(8-) [cytosol] + 0.004126 sulfate [cytosol] + 0.006744 spermidine(3+) [cytosol] + 9.8e-05 succinyl-CoA(5-) [cytosol] + 0.000223 (6S)-5,6,7,8-tetrahydrofolate(2-) [cytosol] + 0.000223 thiamine(1+) diphosphate(3-) [cytosol] + 0.246506 L-threonine zwitterion [cytosol] + 0.055234 L-tryptophan zwitterion [cytosol] + 0.133993 L-tyrosine [cytosol] + 5.5e-05 ditrans,polycis-undecaprenyl diphosphate(3-) [cytosol] + 0.140101 UTP(4-) [cytosol] + 0.411184 L-valine zwitterion [cytosol] + 0.000324 zinc(2+) [cytosol] => 75.3772 ADP(3-) [cytosol] + 75.3772 hydron [cytosol] + 75.3732 hydrogenphosphate [cytosol] + 0.749831 diphosphate(3-) [cytosol]